B_producta (DriesClose/Validation-PaRMMoSaHN): diacylglycerol biosynthesis (PUFA enrichment in oilseed)
Organism: an organism or community that the file does not name
4 reactions.

1. CDP-choline:1,2-diacyl-sn-glycerol cholinephosphotransferase, EC 2.7.8.2, 2.7.8.16
   CDPcholine + 1,2-Diacyl-sn-glycerol => H+ + CMP + Lecithin  (cytosol)

2. CDP-choline:1-alkyl-2-acetylglycerol cholinephosphotransferase, EC 2.7.8.2, 2.7.8.16
   CDPcholine + 1-Alkyl-2-acetyl-sn-glycerol <=> H+ + CMP + 2-Acetyl-1-alkyl-sn-glycero-3-phosphocholine  (cytosol)

3. CMP-N-trimethyl-2-aminoethylphosphonate:1,2-diacylglycerol cholinephosphotransferase, EC 2.7.8.2, 2.7.8.16
   CMP-2-trimethylaminoethylphosphonate + 1,2-Diacyl-sn-glycerol <=> H+ + CMP + Diacylglyceryl-2-trimethylaminoethylphosphonate  (cytosol)

4. rxn07266, EC 2.7.8.2, 2.7.8.16
   CDPcholine + 1-Alkyl-2-acylglycerol <=> H+ + CMP + 1-Radyl-2-acyl-sn-glycero-3-phosphocholine  (cytosol)